One subsystem of AGORA2 Acinetobacter junii CIP 107470, a genome-scale metabolic model of Acinetobacter junii CIP 107470, version 2.01: 15 reactions and 29 genes.

1. 5-Hydroxy-L-Tryptophan Decarboxy-Lyase, EC 4.1.1.28
   5-hydroxy-L-tryptophan + proton -> Carbon dioxide + Serotonin  (cytosol)
   Genes: F953_RS06765 or WP_004910317.1

2. 5-Hydroxykynurenamine Decarboxy-Lyase, EC 4.1.1.28
   5-hydroxykynurenine + proton -> 5-Hydroxykynurenamine + Carbon dioxide  (cytosol)
   Genes: F953_RS06765 or WP_004910317.1

3. Acetyl Coenzyme A C-Acetyltransferase, EC 2.3.1.9
   2 Acetyl-CoA <-> Acetoacetyl-CoA + Coenzyme A  (cytosol)
   Genes: (F953_RS08790 or F953_RS16900 or F953_RS03500 or F953_RS07380 or F953_RS03560 or F953_RS07160) or (F953_RS03560 or F953_RS07160 or F953_RS08790 or F953_RS07380 or WP_004908831.1 or F953_RS16900 or F953_RS07300 or F953_RS03500)

4. anthranilate synthase, EC 4.1.3.27
   chorismate + L-glutamine -> anthranilate + L-glutamate + proton + Pyruvate  (cytosol)
   Genes: 1217666.3.1967_2.peg or 1217666.3.3465_1.peg

5. anthranilate phosphoribosyltransferase, EC 2.4.2.18
   anthranilate + 5-Phospho-alpha-D-ribose 1-diphosphate -> Diphosphate + N-(5-Phospho-D-ribosyl)anthranilate  (cytosol)
   Genes: 1217666.3.1971_5.peg

6. phosphoribosylanthranilate isomerase, EC 5.3.1.24
   N-(5-Phospho-D-ribosyl)anthranilate <-> 1-(2-Carboxyphenylamino)-1-deoxy-D-ribulose 5-phosphate  (cytosol)
   Genes: 1217666.3.807_6.peg

7. indole-3-glycerol-phosphate synthase, EC 4.1.1.48
   1-(2-Carboxyphenylamino)-1-deoxy-D-ribulose 5-phosphate + proton -> C-(3-Indolyl)-glycerol 3-phosphate + Carbon dioxide + Water  (cytosol)
   Genes: 1217666.3.1972_9.peg

8. tryptophan synthase (indoleglycerol phosphate), EC 4.2.1.20
   C-(3-Indolyl)-glycerol 3-phosphate + L-serine -> Glyceraldehyde 3-phosphate + Water + L-tryptophan  (cytosol)
   Genes: 1217666.3.799_10.peg or 1217666.3.806_11.peg

9. (1S,2R)-1-C-(indol-3-yl)glycerol 3-phosphate, EC 4.2.1.20
   C-(3-Indolyl)-glycerol 3-phosphate <-> Glyceraldehyde 3-phosphate + Indole  (cytosol)
   Genes: (F953_RS03700 and F953_RS03665) or F953_RS12670

10. tryptophan synthase (indole), EC 4.2.1.122, 4.2.1.20
   Indole + L-serine -> Water + L-tryptophan  (cytosol)
   Genes: (F953_RS03700 and F953_RS03665) or F953_RS12670

11. L-Tryptophan Decarboxy-Lyase, EC 4.1.1.28
   proton + L-tryptophan -> Carbon dioxide + Tryptamine  (cytosol)
   Genes: WP_004910317.1 or F953_RS06765

12. anthranilate synthase 2, EC 4.1.3.27
   chorismate + Ammonium -> anthranilate + Water + proton + Pyruvate  (cytosol)
   Genes: (F953_RS09545 and F953_RS17065) or (F953_RS01605 or WP_004907224.1)

13. 5-(2-Formylethyl)-4,6-dihydroxypicolinate: NADP+ Oxidoreductase
   5-(beta-Formylethyl)-4,6-dihydroxypicolinate + Water + Nicotinamide adenine dinucleotide phosphate <-> 5-(beta-Carboxyethyl)-4,6-dihydroxypicolinate + 2 proton + Nicotinamide adenine dinucleotide phosphate - reduced  (cytosol)
   Genes: F953_RS16235 or asd [WP_004916583.1]

14. 5-(2-Formylethyl)-4,6-dihydroxypicolinate: NAD+ Oxidoreductase
   5-(beta-Formylethyl)-4,6-dihydroxypicolinate + Water + Nicotinamide adenine dinucleotide <-> 5-(beta-Carboxyethyl)-4,6-dihydroxypicolinate + 2 proton + Nicotinamide adenine dinucleotide - reduced  (cytosol)
   Genes: asd [WP_004916583.1] or F953_RS16235

15. Catalase, EC 1.11.1.6
   2 3-hydroxyanthranilate + 4 O2 -> Cinnavalininate + 2 Hydrogen peroxide + 4 proton + 2 superoxide  (cytosol)
   Genes: F953_RS16345 or WP_004916640.1 or F953_RS08415

Subsystem: Tryptophan metabolism